# Arabinogalactan biosynthesis - Mycobacterium - Corynebacterium glutamicum K051
KEGG pathway cgu00572
Organism: Corynebacterium glutamicum K051 (Prokaryotes > Bacteria > Actinomycetota > Corynebacterium)
The steps and any description are KEGG's general ones. This genome's genes are matched to them by orthology.
Class: Metabolism > Glycan biosynthesis and metabolism

## Galactofuranan biosynthesis, decaprenyl phosphate + UDP-GlcNAc (+ dTDP-Rha/UDP-Galf) => GL-5 (module M00888, complete in this genome)
(1) Decaprenol phosphate + UDP-N-acetyl-D-glucosamine => GlcNAc-pyrophosphoryldecaprenol. UDP-N-acetyl-D-glucosamine + Decaprenol phosphate <=> UMP + GlcNAc-pyrophosphoryldecaprenol (R12075, EC 2.7.8.35). Catalysed by UDP-GlcNAc:undecaprenyl-phosphate/decaprenyl-phosphate GlcNAc-1-phosphate transferase: WA5_1156.
(2) GlcNAc-pyrophosphoryldecaprenol + dTDP-L-rhamnose => Rhamnosyl-N-acetyl-glucosaminyl-decaprenyl diphosphate. dTDP-L-rhamnose + GlcNAc-pyrophosphoryldecaprenol <=> dTDP + Rhamnosyl-N-acetyl-glucosaminyl-decaprenyl diphosphate (R12077, EC 2.4.1.289). Catalysed by N-acetylglucosaminyl-diphospho-decaprenol L-rhamnosyltransferase: WbbL (WA5_0709).
(3) Rhamnosyl-N-acetyl-glucosaminyl-decaprenyl diphosphate + UDP-alpha-D-galactofuranose => Glycolipid 3. UDP-alpha-D-galactofuranose + Rhamnosyl-N-acetyl-glucosaminyl-decaprenyl diphosphate <=> UDP + Glycolipid 3 (R12078, EC 2.4.1.287). Catalysed by rhamnopyranosyl-N-acetylglucosaminyl-diphospho-decaprenol beta-1,3/1,4-galactofuranosyltransferase: WA5_0195.
(4) Glycolipid 3 => Glycolipid 4. UDP-alpha-D-galactofuranose + Glycolipid 3 <=> UDP + Glycolipid 4 (R12079, EC 2.4.1.287). Catalysed by rhamnopyranosyl-N-acetylglucosaminyl-diphospho-decaprenol beta-1,3/1,4-galactofuranosyltransferase: WA5_0195.
(5) Glycolipid 4 => Glycolipid 5. UDP-alpha-D-galactofuranose + Glycolipid 4 <=> UDP + Glycolipid 5 (R12080, EC 2.4.1.288). Catalysed by galactofuranosylgalactofuranosylrhamnosyl-N-acetylglucosaminyl-diphospho-decaprenol beta-1,5/1,6-galactofuranosyltransferase: GlfT (WA5_2783).

## Further reactions
AGP + Trehalose monomycolate => mAGP. Trehalose monomycolate + AGP <=> alpha,alpha-Trehalose + mAGP (R13278, EC 2.3.1.-). Catalysed by diacylglycerol O-acyltransferase / trehalose O-mycolyltransferase / mycolyltransferase Ag85: Cmt2 (WA5_2779).

## Other genes on the map
AftA (WA5_0185): arabinofuranosyltransferase [K13686; EC 2.4.2.46]
AftB (WA5_2780): arabinofuranosyltransferase [K13687; EC 2.4.2.-]
WA5_1822: hypothetical membrane protein [K16647; EC 2.4.2.47]
WA5_2757: hypothetical membrane protein [K16648; EC 2.4.2.-]
WA5_0708: transcriptional regulator [K27775]

## Modules complete in this genome
Galactofuranan biosynthesis, decaprenyl phosphate + UDP-GlcNAc (+ dTDP-Rha/UDP-Galf) => GL-5 (M00888)
